Path2Models BMID000000140507: Propanoate metabolism
Organism: Listeria monocytogenes serotype 4b (strain F2365)
19 reactions and 23 genes.
The model assigns no subsystems; reactions are grouped by the KEGG pathway of their KEGG reaction, so a group may be only a fragment of its pathway. Arrows are two-way because the pipeline did not curate directions.

1. Acetyl-CoA:acetyl-CoA C-acetyltransferase, EC 2.3.1.16, 2.3.1.9
   CoA + acetoacetyl-CoA(4-) <-> 2 acetyl-CoA(4-)  (intracellular)
   Genes: LMOf2365_1433

2. 3-Oxopropanoate:NAD+ oxidoreductase (decarboxylating, CoA-acetylating), EC 1.2.1.-, 1.2.1.18, 1.2.1.27
   CoA + 3-oxopropanoate + NAD(+) <-> NADH(2-) + CO(2) + acetyl-CoA(4-)  (intracellular)
   Genes: LMOf2365_0395

3. 3-Oxopropanoate:NADP+ oxidoreductase (decarboxylating, CoA-acetylating), EC 1.2.1.-, 1.2.1.18
   CO(2) + acetyl-CoA(4-) + NADPH <-> CoA + 3-oxopropanoate + NADP(+)  (intracellular)
   Genes: LMOf2365_0395

4. 3-oxopropanoate:NADP+ oxidoreductase (CoA-malonylating), EC 1.2.1.-, 1.2.1.18, 1.2.1.75
   H(+) + malonyl-CoA(5-) + NADPH <-> CoA + 3-oxopropanoate + NADP(+)  (intracellular)
   Genes: LMOf2365_0395

5. Acetyl-CoA:propanoate CoA-transferase, EC 2.8.3.1
   acetate + propionyl-CoA(4-) <-> acetyl-CoA(4-) + propionate  (intracellular)
   Genes: LMOf2365_2204

6. Acetyl-CoA:carbon-dioxide ligase (ADP-forming), EC 6.4.1.2
   H(+) + malonyl-CoA(5-) + ADP + phosphate <-> acetyl-CoA(4-) + ATP + bicarbonate  (intracellular)
   Genes: LMOf2365_1373 or LMOf2365_1374 or LMOf2365_1594 or LMOf2365_1595

7. ATP:propanoate adenylyltransferase, EC 2.8.3.1, 6.2.1.1, 6.2.1.17
   H(+) + ATP + propionate <-> diphosphate(3-) + propanoyl-AMP(1-)  (intracellular)
   Genes: LMOf2365_2700

8. Propionyladenylate:CoA propionyltransferase, EC 6.2.1.1, 6.2.1.17
   H(+) + AMP + propionyl-CoA(4-) <-> CoA + propanoyl-AMP(1-)  (intracellular)
   Genes: LMOf2365_2700

9. ATP:propanoate phosphotransferase, EC 2.7.2.1, 2.7.2.15
   ATP + propionate <-> propanoyl phosphate + ADP  (intracellular)
   Genes: LMOf2365_1176 or LMOf2365_1603

10. propanoyl-CoA:phosphate propanoyltransferase, EC 2.3.1.8, 2.3.1.n10
   CoA + propanoyl phosphate <-> propionyl-CoA(4-) + phosphate  (intracellular)
   Genes: LMOf2365_2135 or LMOf2365_1168

11. (S)-Methylmalonate semialdehyde:NAD+ oxidoreductase (CoA-propanoylating), EC 1.2.1.27
   CoA + NAD(+) + (S)-methylmalonate semialdehyde <-> NADH(2-) + CO(2) + propionyl-CoA(4-)  (intracellular)
   Genes: LMOf2365_0395

12. Propane-1,3-diol:NAD+ 1-oxidoreductase, EC 1.1.1.1, 1.1.1.202
   H(+) + NADH(2-) + propanal <-> propan-1-ol + NAD(+)  (intracellular)
   Genes: LMOf2365_1174

13. propanal:NAD+ oxidoreductase (CoA-acylating), EC 1.2.1.10, 1.2.1.27
   H(+) + NADH(2-) + propionyl-CoA(4-) <-> CoA + NAD(+) + propanal  (intracellular)
   Genes: LMOf2365_1173

14. 3-Oxopropanoate:NAD+ oxidoreductase (decarboxylating, CoA-acetylating), EC 1.2.1.18
   H(+) + NADH(2-) + (R)-methylmalonyl-CoA(5-) <-> CoA + NAD(+) + (S)-methylmalonate semialdehyde  (intracellular)
   Genes: LMOf2365_0395

15. 2-Hydroxybutyrate:NAD+ oxidoreductase, EC 1.1.1.27
   H(+) + NADH(2-) + 2-oxobutanoate <-> 2-hydroxybutyrate + NAD(+)  (intracellular)
   Genes: LMOf2365_0221 or LMOf2365_1553 or LMOf2365_1691

16. propane-1,2-diol hydro-lyase, EC 4.2.1.28
   H2O + propanal <-> propane-1,2-diol  (intracellular)
   Genes: LMOf2365_1161 or LMOf2365_1162 or LMOf2365_1163

17. propanoyl-CoA:formate C-propanoyltransferase, EC 2.3.1.54
   formate + propionyl-CoA(4-) <-> CoA + 2-oxobutanoate  (intracellular)
   Genes: LMOf2365_1425 or LMOf2365_1946

18. lactoyl-CoA:propanoate CoA-transferase, EC 2.8.3.1
   (S)-lactate + propionyl-CoA(4-) <-> lactoyl-CoA(4-) + propionate  (intracellular)
   Genes: LMOf2365_2204

19. glycerone-phosphate phosphate-lyase (methylglyoxal-forming), EC 4.2.3.3
   methylglyoxal + phosphate <-> glycerone phosphate  (intracellular)
   Genes: LMOf2365_1935

Genes: LMOf2365_1433, LMOf2365_0395, LMOf2365_1161, LMOf2365_1162, LMOf2365_1163, LMOf2365_1174, LMOf2365_1173, LMOf2365_1935, LMOf2365_2204, LMOf2365_1373, LMOf2365_1374, LMOf2365_1594, LMOf2365_1595, LMOf2365_2135, LMOf2365_1168, LMOf2365_1425, LMOf2365_1946, LMOf2365_2700, LMOf2365_1176, LMOf2365_1603, LMOf2365_0221, LMOf2365_1553, LMOf2365_1691